Path2Models BMID000000141211: Galactose metabolism
Organism: Staphylococcus lugdunensis (strain HKU09-01)
19 reactions and 27 genes.
The model assigns no subsystems; reactions are grouped by the KEGG pathway of their KEGG reaction, so a group may be only a fragment of its pathway. Arrows are two-way because the pipeline did not curate directions.

- alpha-D-glucose 6-phosphate(2-) ⇌ alpha-D-glucose 1-phosphate(2-) in the intracellular. alpha-D-Glucose 1-phosphate 1,6-phosphomutase (EC 5.4.2.10, 5.4.2.2, 5.4.2.5, 5.4.2.6, 5.4.2.8), encoded by SLGD_00511 or MetaCyc_GHG4_511_MONOMER.
- H(+) + diphosphate(3-) + UDP-D-glucose(2-) ⇌ H(+) + UTP (3-) + alpha-D-glucose 1-phosphate(2-) in the intracellular. UTP:alpha-D-glucose-1-phosphate uridylyltransferase (EC 2.7.7.9), encoded by SLGD_00509 or MetaCyc_GHG4_509_MONOMER.
- alpha-D-galactose 1-phosphate(2-) + UDP-D-glucose(2-) ⇌ alpha-D-glucose 1-phosphate(2-) + UDP-alpha-D-galactose in the intracellular. UDP-glucose:alpha-D-galactose-1-phosphate uridylyltransferase (EC 2.7.7.12), no gene assigned.
- UDP-D-glucose(2-) ⇌ UDP-alpha-D-galactose in the intracellular. UDP-glucose 4-epimerase (EC 5.1.3.2), encoded by SLGD_00336 or SLGD_00434 or MetaCyc_GHG4_434_MONOMER.
- 2 H(+) + D-tagatose 1,6-bisphosphate + UDP ⇌ UTP (3-) + D-tagatofuranose 6-phosphate(2-) in the intracellular. UTP:D-Tagatose 6-phosphate 1-phosphotransferase (EC 2.7.1.11), encoded by SLGD_01231 or SLGD_00827.
- H(+) + D-tagatose 1,6-bisphosphate + ADP ⇌ ATP + D-tagatofuranose 6-phosphate(2-) in the intracellular. ATP:D-tagatose-6-phosphate 1-phosphotransferase (EC 2.7.1.11, 2.7.1.144, 2.7.1.145, 2.7.1.56), encoded by SLGD_00827 or SLGD_01231 or MetaCyc_GHG4_827_MONOMER.
- 2 H(+) + D-tagatose 1,6-bisphosphate + CDP ⇌ CTP(3-) + D-tagatofuranose 6-phosphate(2-) in the intracellular. CTP:D-Tagatose 6-phosphate 1-phosphotransferase (EC 2.7.1.11), encoded by SLGD_01231 or SLGD_00827.
- 2 H(+) + D-tagatose 1,6-bisphosphate + IDP ⇌ ITP(3-) + D-tagatofuranose 6-phosphate(2-) in the intracellular. ITP:D-Tagatose 6-phosphate 1-phosphotransferase (EC 2.7.1.11), encoded by SLGD_01231 or SLGD_00827.
- D-tagatofuranose 6-phosphate(2-) ⇌ D-galactose 6-phosphate in the intracellular. D-Galactose 6-phosphate ketol-isomerase (EC 5.3.1.26), encoded by SLGD_00825 or SLGD_00826 or MetaCyc_GHG4_825_MONOMER or MetaCyc_GHG4_826_MONOMER.
- H2O + lactose 6-phosphate ⇌ beta-D-glucose + D-galactose 6-phosphate in the intracellular. Lactose 6-phosphate 6-phosphogalactohydrolase (EC 3.2.1.85), encoded by SLGD_00831 or MetaCyc_GHG4_831_MONOMER.
- H(+) + alpha-D-glucose 6-phosphate(2-) + ADP ⇌ ATP + alpha-D-glucose in the intracellular. ATP:alpha-D-glucose 6-phosphotransferase (EC 2.7.1.1, 2.7.1.2), encoded by SLGD_01368.
- H2O + alpha-D-glucose 6-phosphate(2-) ⇌ phosphate + alpha-D-glucose in the intracellular. alpha-D-Glucose 6-phosphate phosphohydrolase (EC 3.1.3.9), encoded by SLGD_01368.
- D-tagatose 1,6-bisphosphate ⇌ D-glyceraldehyde 3-phosphate + glycerone phosphate in the intracellular. D-tagatose 1,6-bisphosphate D-glyceraldehyde-3-phosphate-lyase (glycerone-phosphate-forming) (EC 4.1.2.40), encoded by SLGD_00828 or MetaCyc_GHG4_51_MONOMER or MetaCyc_GHG4_828_MONOMER.
- stachyose + H2O ⇌ beta-D-fructofuranose + manninotriose in the intracellular. Stachyose fructohydrolase (EC 3.2.1.26), encoded by SLGD_00981 or SLGD_02518.
- sucrose + H2O ⇌ beta-D-fructofuranose + D-glucopyranose in the intracellular. sucrose glucohydrolase (EC 3.2.1.10, 3.2.1.20, 3.2.1.26, 3.2.1.48), encoded by SLGD_01406.
- H2O + raffinose ⇌ melibiose + beta-D-fructofuranose in the intracellular. Raffinose fructohydrolase (EC 3.2.1.26), encoded by SLGD_00981 or SLGD_02518.
- 2 H(+) + lactose 6-phosphate + Protein histidine ⇌ lactose + Protein N(pi)-phospho-L-histidine in the intracellular. Protein-N(pai)-phosphohistidine:sugar N(pai)-phosphotransferase (EC 2.7.1.69), encoded by SLGD_00829 or SLGD_00830.
- D-galactonate ⇌ 2-dehydro-3-deoxy-D-galactonate + H2O in the intracellular. D-Galactonate hydro-lyase (EC 4.2.1.6), encoded by SLGD_00135.
- H2O + N-acetyl-D-galactosamine 6-phosphate ⇌ acetate + D-galactosamine 6-phosphate in the intracellular. N-acetyl-D-galactosamine 6-phosphate amidohydrolase (EC 3.5.1.25), encoded by MetaCyc_GHG4_263_MONOMER.

Genes: SLGD_00511, MetaCyc_GHG4_511_MONOMER, SLGD_01368, SLGD_00509, MetaCyc_GHG4_509_MONOMER, SLGD_00827, SLGD_01231, MetaCyc_GHG4_827_MONOMER, SLGD_00828, MetaCyc_GHG4_51_MONOMER, MetaCyc_GHG4_828_MONOMER, SLGD_00831, MetaCyc_GHG4_831_MONOMER, SLGD_00981, SLGD_02518, SLGD_01406, SLGD_00829, SLGD_00830, SLGD_00336, SLGD_00434, MetaCyc_GHG4_434_MONOMER, SLGD_00135, SLGD_00825, SLGD_00826, MetaCyc_GHG4_825_MONOMER, MetaCyc_GHG4_826_MONOMER, MetaCyc_GHG4_263_MONOMER